AGORA2 Escherichia coli MS 116 1: Sulfur metabolism
Organism: Escherichia coli MS 116 1
12 reactions and 19 genes.

1. S-Alkyl-L-cysteine S-oxide alkyl-sulfenate-lyase
   S-Alkyl-L-cysteine S-oxide <-> 2-aminoacrylic acid + Alkyl sulfenate  (cytosol)
   Genes: HMPREF9541_RS04890

2. thiol-containing-reductant:hydroperoxide oxidoreductase
   2 Aryl thiol + Hydroperoxide <-> Water + alcohol + Oxidized thiol-containing reductant (R-S-S-R)  (cytosol)
   Genes: WP_001068682.1

3. S-Methyl-3-phospho-1-thio-D-glycerate phosphohydrolase
   Water + S-Methyl-3-phospho-1-thio-D-glycerate <-> proton + S-Methyl-1-thio-D-glycerate + hydrogenphosphate  (cytosol)
   Genes: WP_001031729.1 or HMPREF9541_RS20120

4. Sulfoacetaldehyde acetyltransferase, EC 2.3.3.15
   hydrogenphosphate + Sulfoacetaldehyde -> Acetyl phosphate + proton + Sulfite  (cytosol)
   Genes: WP_001285927.1 or HMPREF9541_RS15670

5. sulfite reductase (NADPH2), EC 1.8.1.2
   5 proton + 3 Nicotinamide adenine dinucleotide phosphate - reduced + Sulfite -> 3 Water + Hydrogen sulfide + 3 Nicotinamide adenine dinucleotide phosphate  (cytosol)
   Genes: 749538.3.3637_14.peg or 749538.3.3638_15.peg

6. Thiosulfate thiol sulfurtransferase
   2 Reduced glutathione + thiosulfate(2-) <-> Oxidized glutathione + Hydrogen sulfide + Sulfite  (cytosol)
   Genes: WP_000577988.1

7. Thiosulfate Sulfurtransferase, EC 2.8.1.1
   hydrogen cyanide + thiosulfate(2-) <-> proton + Sulfite + thiocyanate  (cytosol)
   Genes: HMPREF9541_RS20315

8. Sulfate adenyltransferase, EC 2.7.7.4
   ATP + GTP + Water + sulfate -> 5-adenylyl sulfate(2-) + GDP + hydrogenphosphate + Diphosphate  (cytosol)
   Genes: (WP_000372108.1 or HMPREF9541_RS19775) and HMPREF9541_RS19770

9. Taurine dioxygenase, EC 1.14.11.17
   2-Oxoglutarate + O2 + Taurine -> Aminoacetaldehyde + Carbon dioxide + proton + Sulfite + Succinate  (cytosol)
   Genes: HMPREF9541_RS15785

10. FMN-dependent monooxygenase taurine
   Reduced FMN + O2 + Taurine -> Aminoacetaldehyde + FMN + Water + proton + Sulfite  (cytosol)
   Genes: WP_000056006.1 or HMPREF9541_RS09220

11. AMP,sulfite:thioredoxin-disulfide oxidoreductase(adenosine-5-phosphosulfate-forming), EC 1.8.4.10
   Water + Phosphoadenosine phosphosulfate + Reduced thioredoxin -> AMP + 2 proton + hydrogenphosphate + Sulfite + Oxidized thioredoxin  (cytosol)
   Genes: unknown gene and HMPREF9541_RS06080

12. Thioredoxin reductase (EC 1.8.1.9)
   proton + Nicotinamide adenine dinucleotide phosphate - reduced + Oxidized thioredoxin <-> Nicotinamide adenine dinucleotide phosphate + Reduced thioredoxin  (cytosol)
   Genes: HMPREF9541_RS08980 or WP_000537418.1